AGORA2 Bacillus cereus FRI 35: Methane metabolism
Organism: Bacillus cereus FRI 35
4 reactions and 4 genes.

1. alpha,beta-Dihydroxyethyl-TPP:formaldehyde glycolaldehydetransferase
   alpha,beta-Dihydroxyethyl-ThDP + formaldehyde <=> glycerone + H+ + Thiamine diphosphate  (cytosol)
   Genes: WP_000366448.1

2. D-Xylulose-5-phosphate:formaldehyde glycolaldehydetransferase
   formaldehyde + D-xylulose 5-phosphate(2-) <=> glycerone + Glyceraldehyde 3-phosphate  (cytosol)
   Genes: WP_000366448.1

3. 5,10-Methylenetetrahydromethanopterin: NADP+ Oxidoreductase
   5,10-Methylenetetrahydromethanopterin + NADP+ <=> 5,10-Methenyl-5,6,7,8-tetrahydromethanopterin + NADPH  (cytosol)
   Genes: WP_000259559.1

4. S-(hydroxymethyl)glutathione:NADP+ oxidoreductase, EC 1.1.1.284
   S-(hydroxymethyl)glutathione(1-) + NADP+ <=> S-formylglutathionate(1-) + H+ + NADPH  (cytosol)
   Genes: BCK_RS19975 or WP_000649081.1

Genes: WP_000366448.1, WP_000259559.1, BCK_RS19975, WP_000649081.1